SRR9222150.asm1 (Gibbons-Lab/2021_microbiome_course_data): genome-scale metabolic model of an organism or community that the file does not name
File SRR9222150.asm1.xml.gz in the GitHub repository Gibbons-Lab/2021_microbiome_course_data.
Description: This model was built with CarveMe version 1.5.1

The model has 2502 reactions, 1514 metabolites and 739 genes. Metabolites by compartment: cytosol 1010, periplasm 256, extracellular space 248.
The model file names no subsystems; reactions are grouped by the subsystem or pathway that their identifiers have in BiGG, VMH, KEGG or MetaCyc, so a group may be only a fragment of its pathway.

Subsystems (reactions, genes):
- Exchange and demand reactions: 243, 0
- Transport, Inner Membrane: 203, 81
- Transport: 134, 84
- Cofactor and Prosthetic Group Biosynthesis: 126, 105
- Alternate Carbon Metabolism: 125, 109
- Nucleotide Salvage Pathway: 109, 56
- Glycerophospholipid metabolism: 100, 12
- Transport, Outer Membrane Porin: 84, 7
- Inorganic Ion Transport and Metabolism: 63, 51
- PHAs Metabolism: 56, 1
- Reactions with no subsystem: 46, 31
- Cell Envelope Biosynthesis: 45, 29
- Fatty Acid Metabolism: 44, 12
- Transport, Outer Membrane: 43, 10
- Transport, extracellular: 43, 26
- Arginine and proline metabolism: 37, 27
- Amino Acid Metabolism: 36, 25
- Nucleotide Metabolism: 32, 12
- Oxidative Phosphorylation: 32, 30
- Murein Recycling: 30, 14
- Membrane Lipid Metabolism: 29, 16
- Glycolysis / Gluconeogenesis: 29, 50
- Purine and Pyrimidine Biosynthesis: 28, 32
- Methionine Metabolism: 27, 20
- Pyruvate metabolism: 21, 29
- Tyrosine, Tryptophan, and Phenylalanine Metabolism: 21, 25
- Valine, leucine, and isoleucine metabolism: 20, 21
- Histidine metabolism: 20, 17
- Amino acids and related molecules: 20, 14
- Cofactor and Prosthetic Group Metabolism: 20, 21
- Pyrimidine metabolism: 20, 7
- Butanoate metabolism: 18, 16
- Folate Metabolism: 18, 21
- Threonine and Lysine Metabolism: 17, 25
- Cysteine Metabolism: 16, 24
- Citric Acid Cycle: 16, 18
- Nitrogen metabolism: 16, 11
- Transport, solvent extrusion: 16, 6
- Pentose phosphate pathway: 15, 16
- Lipid Metabolism: 12, 7
- Murein Biosynthesis: 12, 9
- Glycine and Serine Metabolism: 11, 19
- ATP-driven transport: 11, 9
- Starch and sucrose metabolism: 11, 7
- Xenobiotic tolerance: 11, 3
- Purine metabolism: 10, 6
- Carbohydrates and related molecules: 10, 6
- Alanine and Aspartate Metabolism: 9, 14
- Fructose and mannose metabolism: 8, 6
- Glycine, serine and threonine metabolism: 8, 11
- Iron uptake and metabolism: 8, 8
- Valine, leucine and isoleucine degradation: 8, 10
- Glutamate metabolism: 8, 15
- Metabolite Repair: 8, 2
- Alternate Carbon, Levulinate Metabolism: 7, 2
- Carbohydrate Metabolism: 7, 4
- Methylglyoxal Metabolism: 7, 9
- Nucleotides: 7, 6
- Alternate Carbon and Nitrogen source, Amines and Polyamines Metabolism: 7, 2
- Fatty acid activation: 7, 7
- Central Metabolism: 7, 10
- Nucleotides and nucleic acids: 6, 5
- Aromatic Compounds Degradation, B Ketoadipate pathway: 6, 1
- Lysine biosynthesis: 6, 5
- Secondary transporters: 6, 5
- Energy Production and Conversion: 6, 5
- Fatty Acid Degradation: 6, 9
- Selenoamino acid metabolism: 6, 6
- Vitamins and Cofactor Biosynthesis: 6, 4
- Redox Metabolism: 6, 7
- Aromatic Compound degradation: 6, 6
- Galactose metabolism: 6, 6
- Folate biosynthesis: 6, 3
- Polyprenyl Metabolism: 6, 3
- NAD Metabolism: 6, 6
- Transport, ABC system: 5, 5
- Propanoate metabolism: 5, 6
- TCA cycle: 5, 10
- Energy Metabolism: 5, 8
- Anaplerotic Reactions: 5, 5
- Lipids: 4, 6
- Transport of unknown mechanism: 4, 0
- Stickland Reaction: 4, 3
- Sulfur metabolism: 4, 3
- Alginate biosynthesis: 4, 2
- Phenylalanine, tyrosine and tryptophan biosynthesis: 4, 4
- Heavy Metal Tolerance: 4, 3
- Glyoxylate and dicarboxylate metabolism: 4, 6
- Pyrimidine catabolism: 4, 3
- Sterol Biosynthesis: 4, 1
- Fatty acid synthesis: 4, 7
- Xylan Metabolism: 4, 2
- Glyoxylate Metabolism: 4, 3
- Amino acid metabolism: Valine, Leucine and Isoleucine biosynthesis: 3, 3
- Riboflavin metabolism: 3, 4
- Glycerolipid metabolism: 3, 8
- Vitamin B12 and protoheme metabolism: 3, 2
- Other Amino Acid Metabolism: 3, 2
- Membrane bioenergetics: 3, 5
- Terpenoid backbone biosynthesis: 3, 3
- Respiratory chain: 3, 5
- Mannan Metabolism: 3, 1
- Inositol phosphate metabolism: 3, 2
- Vitamin B6 metabolism: 3, 1
- Glycolysis: 2, 2
- Pantothenate and CoA biosynthesis: 2, 2
- Ubiquinone and other terpenoid-quinone biosynthesis: 2, 2
- Pentose and glucuronate interconversions: 2, 3
- aminophosphonate metabolism: 2, 2
- Phosphonate and phosphinate metabolism: 2, 2
- Coenzymes and prosthetic groups: 2, 2
- Purine metabolism (De novo): 2, 2
- Tryptophan metabolism: 2, 3
- beta-Alanine metabolism: 2, 4
- Nicotinate and nicotinamide metabolism: 2, 1
- ROS Detoxification: 2, 2
- Aromatic Compounds Degradation, Phenylacetyl CoA Catabolom: 2, 1
- One carbon pool by folate: 2, 3
- Oxidoreduction of electron transfer metabolites: 2, 4
- Cholesterol metabolism: 2, 3
- Lysine metabolism: 2, 1
- Glucan Metabolism: 2, 3
- Nitrite metabolism: 2, 2
- Cell Wall/Membrane/Envelope Metabolism: 2, 2
- Biomass and maintenance functions: 2, 2
- Gluconeogenesis: 2, 2
- Inorganic polyphosphates metabolism: 2, 1
- Aminosugar metabolism: 2, 4
- 1 2 Propanediol Catabolism: 1, 0
- Alternate Carbon: 1, 1
- Benzoate degradation: 1, 0
- Urea cycle and metabolism of amino groups: 1, 2
- Cofactor and Prosthetic Group Biosynthesis, Thiamine Metabolism: 1, 0
- PHB byosynthesis: 1, 1
- Alternate Carbon, Butanediol Metabolism: 1, 2
- Pyruvate Met: 1, 1
- Vitamins & Cofactor Biosynthesis: 1, 1
- Thiamine metabolism: 1, 1
- Amino acid metabolism: Cysteine and Methionine metabolism: 1, 2
- IMP Biosynthesis: 1, 1
- Ubiquinone Biosynthesis: 1, 1
- Urea cycle/amino group metabolism: 1, 1
- ARG transport: 1, 1
- Alanine, aspartate and glutamate metabolism: 1, 1
- Cell Envelope Biosynthesis, Cellulose Metabolism: 1, 1
- Alternate Carbon and Nitrogen source, Nucleotide Metabolism: 1, 0
- Alternate Carbon and Nitrogen source, D Amino acids Metabolism: 1, 0
- Alternate Carbon and Nitrogen source, Ectoine Metabolism: 1, 1
- Pyrimidine Biosynthesis: 1, 1
- Alternate Carbon, Ascorbate and Aldarate Metabolism: 1, 1
- Methionine Salvage: 1, 0
- Methane metabolism: 1, 4
- Phosphate and sulfur: 1, 0
- Photosynthesis: 1, 1
- Lysine degradation: 1, 0
- Photorespiration/Glyoxylate Degredation: 1, 1
- Calvin cycle/Pentose phosphate pathway: 1, 1
- Glutathione metabolism: 1, 1
- Hydrogen production: 1, 3
- Teichoic acid biosynthesis: 1, 1
- Sulfite metabolism: 1, 0
- Citrate cycle (TCA cycle): 1, 1
- Fatty acid elongation: 1, 5
- Laminarine Metabolism: 1, 2
- Membrane Metabolism: 1, 1
- Cofactor and Prosthetic Group Biosynthesis, Terpenoid backbone biosynthesis: 1, 1
- Cofactor biosynthesis: Folate biosynthesis: 1, 1
- Other: 1, 0
- Porphyrin and chlorophyll metabolism: 1, 1
- Phenylalanine metabolism: 1, 0
- CoA Biosynthesis: 1, 1
- Translation: 1, 2
- Raffinose Metabolism: 1, 1
- Glycogen and sucrose metabolism: 1, 1
- FUM transport: 1, 1
- Channel-type facilitator: 1, 5

Biomass reaction Biomass reaction: 0.000223 10-Formyltetrahydrofolate + 0.513689 L-Alanine + 0.000223 S-Adenosyl-L-methionine + 0.295792 L-Arginine + 0.241055 L-Asparagine + 0.241055 L-Aspartate + 54.1248 ATP + 0.005205 Calcium + 0.005205 Chloride + 0.000576 Coenzyme A + 0.0001 Co2+ + 0.133508 CTP + 0.000709 Copper + 0.09158 L-Cysteine + 0.026166 DATP + 0.027017 DCTP + 0.027017 DGTP + 0.026166 DTTP + 0.000223 Flavin adenine dinucleotide oxidized + 0.006715 Fe2+ + 0.007808 Iron (Fe3+) + 0.26316 L-Glutamine + 0.26316 L-Glutamate + 0.612638 Glycine + 0.215096 GTP + 48.6015 H2O + 0.094738 L-Histidine + 0.290529 L-Isoleucine + 0.195193 Potassium + 0.450531 L-Leucine + 0.343161 L-Lysine + 0.153686 L-Methionine + 0.008675 Magnesium + 0.000223 5,10-Methylenetetrahydrofolate + 0.000691 Manganese + 0.0001 Menaquinol 8 + 0.001831 Nicotinamide adenine dinucleotide + 0.000447 Nicotinamide adenine dinucleotide phosphate + 0.185265 L-Phenylalanine + 0.221055 L-Proline + 0.000223 Pyridoxal 5'-phosphate + 0.000223 Riboflavin C17H20N4O6 + 0.215792 L-Serine + 0.004338 Sulfate + 0.000223 5,6,7,8-Tetrahydrofolate + 0.000223 Thiamine diphosphate + 0.253687 L-Threonine + 0.056843 L-Tryptophan + 0.137896 L-Tyrosine + 0.1 Undecaprenyl-diphospho-N-acetylmuramoyl-(N-acetylglucosamine)-L-ala-D-glu-meso-2,6-diaminopimeloyl-D-ala-D-ala + 0.144104 UTP + 0.423162 L-Valine + 0.000341 Zinc => 53.95 ADP + 53.95 H+ + 53.9457 Phosphate + 0.773903 Diphosphate